One subsystem of Path2Models BMID000000142828, a genome-scale metabolic model of Propionibacterium acnes 266: 14 reactions and 10 genes.
The model assigns no subsystems; reactions are grouped by the KEGG pathway of their KEGG reaction, so a group may be only a fragment of its pathway. Arrows are two-way because the pipeline did not curate directions.

- 3-methyl-2-oxobutanoate + L-glutamate <-> L-valine zwitterion + 2-oxoglutarate in the intracellular. L-Valine:2-oxoglutarate aminotransferase (EC 2.6.1.42, 2.6.1.6), encoded by PAZ_c14390.
- H(+) + 2 pyruvate <-> CO(2) + 2-acetyllactate in the intracellular. pyruvate:pyruvate acetaldehydetransferase (decarboxylating) (EC 2.2.1.6, 4.1.3.18), encoded by PAZ_c14440.
- H(+) + 2-acetyllactate + NADPH <-> NADP(+) + 2,3-dihydroxy-3-methylbutanoate in the intracellular. 2,3-Dihydroxy-3-methylbutanoate:NADP+ oxidoreductase (isomerizing) (EC 1.1.1.86), encoded by PAZ_c14430.
- H(+) + NADPH + 2-dehydropantoate <-> NADP(+) + (R)-pantoate in the intracellular. (R)-Pantoate:NADP+ 2-oxidoreductase (EC 1.1.1.169), encoded by PAZ_c10270.
- H(+) + N-[(R)-4-phosphonatopantothenoyl]-L-cysteinate <-> CO(2) + D-pantetheine 4'-phosphate in the intracellular. N-[(R)-4'-Phosphopantothenoyl]-L-cysteine carboxy-lyase (EC 4.1.1.36), encoded by PAZ_c12410.
- H(+) + D-pantetheine 4'-phosphate + ADP <-> pantetheine + ATP in the intracellular. ATP:pantothenate 4'-phosphotransferase (EC 2.7.1.33, 2.7.1.34), encoded by PAZ_c18740.
- H(+) + ATP + D-pantetheine 4'-phosphate <-> diphosphate(3-) + 3'-dephospho-CoA(2-) in the intracellular. ATP:pantetheine-4'-phosphate adenylyltransferase (EC 2.7.7.3), encoded by PAZ_c15480.
- H(+) + CoA + ADP <-> ATP + 3'-dephospho-CoA(2-) in the intracellular. ATP:dephospho-CoA 3'-phosphotransferase (EC 2.7.1.24), encoded by PAZ_c08360.
- H2O + 3'-dephospho-CoA(2-) <-> 2 H(+) + AMP + D-pantetheine 4'-phosphate in the intracellular. Dephospho-CoA nucleotidohydrolase (EC 3.6.1.9), encoded by PAZ_c15480.
- H(+) + diphosphate(3-) + AMP + N-[(R)-4-phosphonatopantothenoyl]-L-cysteinate <-> ATP + (R)-4'-phosphopantothenate + L-cysteine zwitterion in the intracellular. (R)-4'-Phosphopantothenate:L-cysteine ligase (EC 6.3.2.5), encoded by PAZ_c12410.
- (R)-4'-phosphopantothenate + L-cysteine zwitterion + CTP(3-) <-> H(+) + diphosphate(3-) + CMP + N-[(R)-4-phosphonatopantothenoyl]-L-cysteinate in the intracellular. (R)-4'-Phosphopantothenate:L-cysteine ligase (EC 6.3.2.5), encoded by PAZ_c12410.
- H(+) + N-[(R)-4-phosphonatopantothenoyl]-L-cysteinate + ADP <-> ATP + N-[(R)-pantothenoyl]-L-cysteinate in the intracellular. ATP:pantothenate 4'-phosphotransferase (EC 2.7.1.33), encoded by PAZ_c18740.
- H(+) + (R)-4'-phosphopantothenate + ADP <-> ATP + (R)-pantothenate in the intracellular. ATP:pantothenate 4'-phosphotransferase (EC 2.7.1.33), encoded by PAZ_c18740.
- CoA + apo-[acyl-carrier protein] <-> adenosine 3',5'-bisphosphate + holo-[acyl-carrier protein] in the intracellular. CoA:apo-[acyl-carrier-protein] pantetheinephosphotransferase (EC 2.7.8.-, 2.7.8.7), encoded by PAZ_c18700 or PAZ_c13520.

Subsystem: Pantothenate and CoA biosynthesis